One subsystem of AGORA 1.03 Catenibacterium mitsuokai DSM 15897, a genome-scale metabolic model of Catenibacterium mitsuokai DSM 15897: 5 reactions and 4 genes.

1. N-acetylglutamate synthase, EC 2.3.1.1
   Acetyl-CoA + L-glutamate(1-) -> N-acetyl-L-glutamate(2-) + CoA + H+  (cytosol)
   Genes: 451640.5.peg.1471

2. N-acetyl-g-glutamyl-phosphate reductase, EC 1.2.1.38
   2-acetamido-5-oxopentanoate + NADP+ + phosphate <-> N-acetyl-L-gamma-glutamyl phosphate(3-) + H+ + NADPH  (cytosol)
   Genes: 451640.5.peg.1470

3. L-Glutamate 5-Semialdehyde Dehydratase (Spontaneous)
   L-Glutamate 5-semialdehyde -> 1-Pyrroline-5-carboxylate + H2O + H+  (cytosol)

4. ornithine carbamoyltransferase, EC 2.1.3.3
   Carbamoyl phosphate + Ornithine <-> L-citrulline + H+ + phosphate  (cytosol)
   Genes: 451640.5.peg.2069

5. Spermidine Synthase, EC 2.5.1.16
   S-Adenosylmethioninamine + Putrescine -> 5-Methylthioadenosine + H+ + Spermidine  (cytosol)
   Genes: 451640.5.peg.1252

Genes: 451640.5.peg.1471, 451640.5.peg.1470, 451640.5.peg.2069, 451640.5.peg.1252

Subsystem: Urea cycle